Organism: Escherichia coli
Category: Metabolic

## Summary
Phospholipids are membrane components in E. coli. The major phospholipids of E. coli are phosphatidylethanolamine, phosphatidylglycerol and cardiolipin. All phospholipids contain sn-glycerol-3-phosphate esterified with fatty acids at the sn-1 and sn-2 positions. The reaction starts from a glycerone phosphate (dihydroxyacetone phosphate) produced in glycolysis. The glycerone phosphate is transformed to a sn-glycerol 3-phosphate (glycerol 3 phosphate) by NADPH driven glycerol-3-phosphate dehydrogenase. Sn-glycerol 3-phosphate is transformed to a 1-acyl-sn-glycerol 3-phosphate(1-oleyl-2-lyso-phosphatidate , 1-palmitoylglycerol 3-phosphate , 1-stearoyl-sn-glycerol 3-phosphate). This can be achieve by a sn-glycerol-3-phosphate 1-0-acyltransferase that interacts either with a long-chain acyl-CoA or with an acyl-[acp]. The 1-acyl-sn-glycerol 3-phosphate is transformed into a 1,2-diacyl-sn-glycerol 3-phosphate through a 1-acylglycerol-3-phosphate O-acyltransferase. This compound is then converted into a CPD-diacylglycerol through a CTP (phosphatidate cytididyltransferase. CPD-diacylglycerol can be transformed either to a L-1-phosphatidylserine or a L-1-phosphatidylglycerol-phosphate through a phosphatidylserine synthase or a phosphatidylglycerophosphate synthase respectively. The L-1-phosphatidylserine transforms into L-1-phosphatidylethanolamine through a phosphatidylserine decarboxylase, o the other hand L-1-phosphatidylglycerol-phosphate gets transformed into a L-1-phosphatidyl-glycerol through a phosphatidylglycerophosphatase. These 2 products combines produce a cardiolipin and a ethanolamine. The L-1 phosphatidyl-glycerol can also interact with cardiolipin synthase resulting in a glycerol and a cardiolipin.

## References
PMID 26443744

Pathway: Phospholipid Biosynthesis CL(15:0/15:1(9Z)/18:1(9Z)/22:1(11Z)) (PW760955)